A KEGG organism pathway
Organism: Chlamydia trachomatis L2b/UCH-2 (Prokaryotes > Bacteria > Chlamydiota > Chlamydia)
The steps and any description are KEGG's general ones. This genome's genes are matched to them by orthology.

Reaction sequence 1
1. UMP <=> UDP. ATP + UMP <=> ADP + UDP (R00158, EC 2.7.4.22). Catalysed by uridylate kinase: L2BUCH2_00715.
2. UDP <=> UTP. ATP + UDP <=> ADP + UTP (R00156, EC 2.7.4.6). Catalysed by nucleoside-diphosphate kinase: L2BUCH2_00525.
3. UTP => CTP. ATP + UTP + Ammonia <=> ADP + Orthophosphate + CTP (R00571, EC 6.3.4.2). Catalysed by CTP synthase: L2BUCH2_00184. Alternatively: ATP + UTP + L-Glutamine + H2O <=> ADP + Orthophosphate + CTP + L-Glutamate (R00573, EC 6.3.4.2). Catalysed by CTP synthase: L2BUCH2_00184.
4. CTP <=> CDP. ATP + CDP <=> ADP + CTP (R00570, EC 2.7.4.6). Catalysed by nucleoside-diphosphate kinase: L2BUCH2_00525.

Reaction sequence 2
1. ADP => dADP. dADP + Thioredoxin disulfide + H2O <=> Thioredoxin + ADP (R02017, EC 1.17.4.1). Catalysed by ribonucleoside-diphosphate reductase alpha chain: L2BUCH2_00880; ribonucleoside-diphosphate reductase beta chain: L2BUCH2_00881.
2. dADP => dATP. ATP + dADP <=> ADP + dATP (R01137, EC 2.7.4.6). Catalysed by nucleoside-diphosphate kinase: L2BUCH2_00525.
3. New starting compound: GDP => dGDP. dGDP + Thioredoxin disulfide + H2O <=> GDP + Thioredoxin (R02019, EC 1.17.4.1). Catalysed by ribonucleoside-diphosphate reductase alpha chain: L2BUCH2_00880; ribonucleoside-diphosphate reductase beta chain: L2BUCH2_00881.
4. dGDP => dGTP. ATP + dGDP <=> ADP + dGTP (R01857, EC 2.7.4.6). Catalysed by nucleoside-diphosphate kinase: L2BUCH2_00525.
5. New starting compound: CDP => dCDP. dCDP + Thioredoxin disulfide + H2O <=> Thioredoxin + CDP (R02024, EC 1.17.4.1). Catalysed by ribonucleoside-diphosphate reductase alpha chain: L2BUCH2_00880; ribonucleoside-diphosphate reductase beta chain: L2BUCH2_00881.
6. dCDP <=> dCTP. ATP + dCDP <=> ADP + dCTP (R02326, EC 2.7.4.6). Catalysed by nucleoside-diphosphate kinase: L2BUCH2_00525.
7. New starting compound: UDP => dUDP. dUDP + Thioredoxin disulfide + H2O <=> Thioredoxin + UDP (R02018, EC 1.17.4.1). Catalysed by ribonucleoside-diphosphate reductase alpha chain: L2BUCH2_00880; ribonucleoside-diphosphate reductase beta chain: L2BUCH2_00881.
8. dUDP <=> dUTP. ATP + dUDP <=> ADP + dUTP (R02331, EC 2.7.4.6). Catalysed by nucleoside-diphosphate kinase: L2BUCH2_00525.

Reaction sequence 3 (genes listed for only part of it)
1. UDP => dUDP. Reaction R02018 (L2BUCH2_00880, L2BUCH2_00881), as in step 7 of reaction sequence 2.
2. dUDP <=> dUTP. Reaction R02331 (L2BUCH2_00525), as in step 8 of reaction sequence 2.
3. dUTP => dUMP. dUTP + H2O <=> dUMP + Diphosphate (R02100, EC 3.6.1.23). Catalysed by dUTP diphosphatase: L2BUCH2_00297.
4. dUMP => dTMP. Reaction R02101 or R06613. No gene is listed for this step.
5. dTMP => dTDP. ATP + dTMP <=> ADP + dTDP (R02094, EC 2.7.4.9). Catalysed by dTMP kinase: L2BUCH2_00189.
6. dTDP <=> dTTP. ATP + dTDP <=> ADP + dTTP (R02093, EC 2.7.4.6). Catalysed by nucleoside-diphosphate kinase: L2BUCH2_00525.

Further reactions
UMP => Uridine. UMP + H2O <=> Uridine + Orthophosphate (R00963, EC 3.1.3.5). Catalysed by 5'/3'-nucleotidase: L2BUCH2_00221.
dUMP => dUDP. ATP + dUMP <=> ADP + dUDP (R02098, EC 2.7.4.9). Catalysed by dTMP kinase: L2BUCH2_00189.
dUMP => Deoxyuridine. dUMP + H2O <=> Deoxyuridine + Orthophosphate (R02102, EC 3.1.3.5). Catalysed by 5'/3'-nucleotidase: L2BUCH2_00221.
dTMP => Thymidine. dTMP + H2O <=> Thymidine + Orthophosphate (R01569, EC 3.1.3.5). Catalysed by 5'/3'-nucleotidase: L2BUCH2_00221.
dTTP => dTMP. dTTP + H2O <=> dTMP + Diphosphate (R11323, EC 3.6.1.-). Catalysed by nucleoside triphosphate pyrophosphatase: L2BUCH2_00360.
UTP => UMP. UTP + H2O <=> UMP + Diphosphate (R00662, EC 3.6.1.-). Catalysed by nucleoside triphosphate pyrophosphatase: L2BUCH2_00360.
CTP => CMP. CTP + H2O <=> CMP + Diphosphate (R00515, EC 3.6.1.-). Catalysed by nucleoside triphosphate pyrophosphatase: L2BUCH2_00360.
CMP => Cytidine. CMP + H2O <=> Cytidine + Orthophosphate (R00511, EC 3.1.3.5). Catalysed by 5'/3'-nucleotidase: L2BUCH2_00221.
CMP <=> CDP. ATP + CMP <=> ADP + CDP (R00512, EC 2.7.4.25). Catalysed by CMP/dCMP kinase: L2BUCH2_00471.
dCMP => Deoxycytidine. dCMP + H2O <=> Deoxycytidine + Orthophosphate (R01664, EC 3.1.3.5). Catalysed by 5'/3'-nucleotidase: L2BUCH2_00221.
dCMP <=> dCDP. ATP + dCMP <=> ADP + dCDP (R01665, EC 2.7.4.25). Catalysed by CMP/dCMP kinase: L2BUCH2_00471.
2'-Deoxy-5-hydroxymethylcytidine-5'-diphosphate => 2'-Deoxy-5-hydroxymethylcytidine-5'-triphosphate. 2'-Deoxy-5-hydroxymethylcytidine-5'-diphosphate + ATP <=> 2'-Deoxy-5-hydroxymethylcytidine-5'-triphosphate + ADP (R00139, EC 2.7.4.6). Catalysed by nucleoside-diphosphate kinase: L2BUCH2_00525.
dCTP => dUTP. dCTP + H2O <=> dUTP + Ammonia (R02325, EC 3.5.4.13). Catalysed by dCTP deaminase: L2BUCH2_00041.
3'-UMP => Uridine. 3'-UMP + H2O <=> Uridine + Orthophosphate (R01877, EC 3.1.3.6). Catalysed by 5'/3'-nucleotidase: L2BUCH2_00221.
3'-CMP => Cytidine. 3'-CMP + H2O <=> Cytidine + Orthophosphate (R02370, EC 3.1.3.6). Catalysed by 5'/3'-nucleotidase: L2BUCH2_00221.

Compounds on the reference map, across all species
UDP; DNA; RNA; CMP; CTP; L-Glutamine; UTP; Urea; beta-Alanine; UMP; Uracil; CDP; 5-Phospho-alpha-D-ribose 1-diphosphate; Carbamoyl phosphate; Thymine; Thymidine; 3-Oxopropanoate; dCMP; Orotate; Uridine; (S)-Dihydroorotate; dTDP; dTMP; dUMP; Cytosine; Malonate; 5,6-Dihydrouracil; N-Carbamoyl-L-aspartate; dCTP; dTTP; dUTP; Cytidine; Deoxyuridine; 2-Deoxy-D-ribose 1-phosphate; dCDP; Barbiturate; Deoxycytidine; 3',5'-Cyclic CMP; 3-Hydroxypropanoate; Orotidine 5'-phosphate; Pseudouridine 5'-phosphate; (R)-3-Amino-2-methylpropanoate; dUDP; 3'-UMP; Carbamate; Pseudouridine; Methylmalonate; 2',3'-Cyclic CMP; 2',3'-Cyclic UMP; 5-Methylcytosine; 3-Ureidopropionate; 5-Hydroxymethyldeoxycytidylate; 5-Methylbarbiturate; 3'-CMP; P1,P4-Bis(5'-uridyl) tetraphosphate; 2'-Deoxy-5-hydroxymethylcytidine-5'-diphosphate; 2'-Deoxy-5-hydroxymethylcytidine-5'-triphosphate; 3-Oxo-3-ureidopropanoate; (Z)-3-Ureidoacrylate peracid; (Z)-3-Peroxyaminoacrylate; Aminoacrylate; Ureidoacrylate; 3-Oxo-3-ureidoisobutyrate; (R)-5,6-Dihydrothymine; (R)-3-Ureidoisobutyrate; 3',5'-Cyclic UMP

Name of this pathway: Pyrimidine metabolism - Chlamydia trachomatis L2b/UCH-2
KEGG pathway ctru00240
Class: Metabolism > Nucleotide metabolism

Modules complete in this genome
Pyrimidine ribonucleotide biosynthesis, UMP => UDP/UTP,CDP/CTP (M00052)
Deoxyribonucleotide biosynthesis, ADP/GDP/CDP/UDP => dATP/dGTP/dCTP/dUTP (M00053)

Related pathways
Pentose phosphate pathway; Alanine, aspartate and glutamate metabolism; Valine, leucine and isoleucine degradation
